EMBL GEMs Clostridium beijerinckii NCIMB 14988: Galactose metabolism
Organism: Clostridium beijerinckii NCIMB 14988
4 reactions and 4 genes.
The model file names no subsystems; reactions are grouped by the subsystem or pathway that their identifiers have in BiGG, VMH, KEGG or MetaCyc, so a group may be only a fragment of its pathway.

reaction | equation | compartment | EC | gene rule | PMID
GALT: Galactose 1 phosphate uridylyltransferase | Alpha-D-Galactose 1-phosphate + H+ + UTP ⇌ Diphosphate + UDPgalactose | cytosol | 2.7.7.64 | WP_017209112.1 or WP_041899921.1 | -
RAFGH: Raffinose galactohydrolase | H2O + Raffinose → D-Galactose + Sucrose | cytosol | 3.2.1.22 | WP_041900411.1 | -
GLCAASE3: Beta-glucuronidase (tryptophanyl) | H2O + Tryptophanyl-beta-D-glucuronide → D-Glucuronate + H+ + L-Tryptophan | cytosol | - | WP_041895473.1 | -
GLCURT: Glucuronosyltransferase (tryptophanyl) | L-Tryptophan + UDP-D-glucuronate ⇌ UDP + Tryptophanyl-beta-D-glucuronide | cytosol | - | - | -